2026093.4 (emmamglass/Gardnerella_Pangenome): genome-scale metabolic model of Bifidobacteriaceae bacterium NR016
File 2026093.4.sbml in the GitHub repository emmamglass/Gardnerella_Pangenome.

The model has 753 reactions, 833 metabolites and 474 genes. Metabolites by compartment: cytosol 789, extracellular 44.
The model file names no subsystems; reactions are grouped by the subsystem or pathway that their identifiers have in BiGG, VMH, KEGG or MetaCyc, so a group may be only a fragment of its pathway.

Subsystems (reactions, genes):
- Reactions with no subsystem: 101, 63
- Purine metabolism: 71, 79
- Exchange and demand reactions: 45, 0
- Transport: 42, 0
- Pyrimidine metabolism: 40, 57
- Fatty acid biosynthesis: 36, 8
- Cysteine and methionine metabolism: 20, 24
- Aminoacyl-tRNA biosynthesis: 19, 23
- Glycolysis / Gluconeogenesis: 17, 20
- Starch and sucrose metabolism: 15, 19
- Phenylalanine, tyrosine and tryptophan biosynthesis: 14, 14
- Glycine, serine and threonine metabolism: 14, 13
- One carbon pool by folate: 14, 9
- Arginine and proline metabolism: 14, 10
- Pentose phosphate pathway: 13, 17
- Folate biosynthesis: 13, 7
- Nicotinate and nicotinamide metabolism: 12, 12
- Alanine, aspartate and glutamate metabolism: 12, 17
- Porphyrin and chlorophyll metabolism: 11, 12
- Terpenoid backbone biosynthesis: 10, 7
- Amino sugar and nucleotide sugar metabolism: 9, 7
- Pantothenate and CoA biosynthesis: 8, 7
- Glycerophospholipid metabolism: 8, 7
- Thiamine metabolism: 8, 6
- Peptidoglycan biosynthesis: 7, 11
- Phenylalanine metabolism: 7, 9
- Drug metabolism - other enzymes: 7, 6
- Valine, leucine and isoleucine degradation: 6, 5
- Selenocompound metabolism: 6, 16
- Fatty acid elongation: 6, 2
- Tyrosine metabolism: 5, 4
- Galactose metabolism: 5, 7
- Glycerolipid metabolism: 5, 9
- Vitamin B6 metabolism: 4, 4
- Propanoate metabolism: 4, 4
- Pyruvate metabolism: 4, 4
- Fructose and mannose metabolism: 4, 5
- Lysine biosynthesis: 4, 6
- Aminobenzoate degradation: 4, 3
- Valine, leucine and isoleucine biosynthesis: 4, 3
- Limonene and pinene degradation: 4, 1
- Riboflavin metabolism: 4, 3
- Methane metabolism: 3, 3
- Carbon fixation in photosynthetic organisms: 3, 3
- Glutathione metabolism: 3, 3
- D-Alanine metabolism: 3, 5
- D-Glutamine and D-glutamate metabolism: 3, 4
- alpha-Linolenic acid metabolism: 3, 1
- Citrate cycle (TCA cycle): 3, 4
- Nitrogen metabolism: 3, 5
- Streptomycin biosynthesis: 3, 3
- Inositol phosphate metabolism: 3, 1
- Ubiquinone and other terpenoid-quinone biosynthesis: 2, 3
- Taurine and hypotaurine metabolism: 2, 2
- Sphingolipid metabolism: 2, 2
- Glyoxylate and dicarboxylate metabolism: 2, 3
- Biotin metabolism: 2, 2
- Geraniol degradation: 2, 1
- molybdenum cofactor biosynthesis: 2, 3
- Pentose and glucuronate interconversions: 2, 2
- Chloroalkane and chloroalkene degradation: 2, 2
- Naphthalene degradation: 2, 1
- Fatty Acid Degradation: 2, 2
- Butanoate metabolism: 2, 2
- Cyanoamino acid metabolism: 2, 2
- Histidine metabolism: 2, 1
- Ascorbate and aldarate metabolism: 1, 4
- Biosynthesis of ansamycins: 1, 1
- cyanate degradation: 1, 1
- glycerol degradation V: 1, 1
- Synthesis and degradation of ketone bodies: 1, 2
- Steroid hormone biosynthesis: 1, 1
- superpathway of seleno-compound metabolism: 1, 2
- Benzoate degradation: 1, 1
- Ethylbenzene degradation: 1, 1
- Zeatin biosynthesis: 1, 1
- N-Glycan biosynthesis: 1, 2
- Sulfur metabolism: 1, 1
- Nitrotoluene degradation: 1, 1
- Penicillin and cephalosporin biosynthesis: 1, 1
- Styrene degradation: 1, 1
- Tryptophan metabolism: 1, 1
- lactose degradation II: 1, 1
- enterobacterial common antigen biosynthesis: 1, 1
- Chlorocyclohexane and chlorobenzene degradation: 1, 1
- Caprolactam degradation: 1, 1
- Phenylpropanoid biosynthesis: 1, 2
- ribose phosphorylation: 1, 1
- Glycosphingolipid biosynthesis - ganglio series: 1, 1
- Butirosin and neomycin biosynthesis: 1, 1
- hydrogen sulfide biosynthesis II (mammalian): 1, 0
- sulfur oxidation II (Fe+3-dependent): 1, 0
- Steroid biosynthesis: 1, 0
- superpathway of coenzyme A biosynthesis III (mammals): 1, 0
- superpathway of phospholipid biosynthesis I (bacteria): 1, 0
- archaetidylserine and archaetidylethanolamine biosynthesis: 1, 0
- sulfide oxidation IV (metazoa): 1, 0
- lovastatin biosynthesis: 1, 0
- oleate biosynthesis III (cyanobacteria): 1, 0
- superpathway of indole-3-acetate conjugate biosynthesis: 1, 0
- assimilatory sulfate reduction II: 1, 0
- superpathway of chorismate metabolism: 1, 0
- hydrogen production I: 1, 0
- 1,3-propanediol biosynthesis (engineered): 1, 0
- nitrite-dependent anaerobic methane oxidation: 1, 0

Biomass reaction Biomass Reaction: 0.4 Protein biosynthesis + 0.15 RNA transcription + 0.05 DNA replication + 0.05 Lipid + 0.2 Cofactor Pool + 20 H2O + 20 ATP => Biomass + 20 ADP + 20 Phosphate